A KEGG organism pathway
Organism: Athalia rosae (coleseed sawfly) (Eukaryotes > Animals > Insects > Hymenoptera)
Genes are placed on KEGG's reference pathway by orthology. The organism may not use every step.

Reaction sequence 1:
1. Oxaloacetate + Acetyl-CoA => Citrate. Citrate + CoA <=> Acetyl-CoA + H2O + Oxaloacetate (R00351, EC 2.3.3.1). Catalysed by citrate synthase: 105684670, kdn (105687037).
2. Citrate => Isocitrate. Citrate <=> cis-Aconitate + H2O (R01325, EC 4.2.1.3). Catalysed by aconitate hydratase: 105690815, mAcon1 (105693566). Then: Isocitrate <=> cis-Aconitate + H2O (R01900, EC 4.2.1.3). Catalysed by aconitate hydratase: 105690815, mAcon1. Alternatively: Citrate <=> Isocitrate (R01324, EC 4.2.1.3). Catalysed by aconitate hydratase: 105690815, mAcon1.
3. Isocitrate => 2-Oxoglutarate. Isocitrate + NADP+ <=> Oxalosuccinate + NADPH + H+ (R01899, EC 1.1.1.42). Catalysed by isocitrate dehydrogenase: Idh (105691865). Then: Oxalosuccinate <=> 2-Oxoglutarate + CO2 (R00268, EC 1.1.1.42). Catalysed by isocitrate dehydrogenase: Idh. Alternatively: Isocitrate + NADP+ <=> 2-Oxoglutarate + CO2 + NADPH + H+ (R00267, EC 1.1.1.42). Catalysed by isocitrate dehydrogenase: Idh. Alternatively: Isocitrate + NAD+ <=> 2-Oxoglutarate + CO2 + NADH + H+ (R00709, EC 1.1.1.41). Catalysed by isocitrate dehydrogenase (NAD+): Idh3b (105685807), Idh3g (105692125), Idh3a (105693524).

Further reactions:
  3-Methyl-2-oxobutanoic acid <=> L-Valine. L-Valine + 2-Oxoglutarate <=> 3-Methyl-2-oxobutanoic acid + L-Glutamate (R01214, EC 2.6.1.42). Catalysed by branched-chain amino acid aminotransferase: Bcat (105685904).
  (S)-3-Methyl-2-oxopentanoic acid <=> L-Isoleucine. L-Isoleucine + 2-Oxoglutarate <=> (S)-3-Methyl-2-oxopentanoic acid + L-Glutamate (R02199, EC 2.6.1.42). Catalysed by branched-chain amino acid aminotransferase: Bcat.
  N-Acetylornithine => L-Ornithine. N-Acetylornithine + H2O <=> Acetate + L-Ornithine (R00669, EC 3.5.1.14). Catalysed by aminoacylase: 105687047.
  2-Oxoglutarate <=> L-Glutamate. L-Alanine + 2-Oxoglutarate <=> Pyruvate + L-Glutamate (R00258, EC 2.6.1.2). Catalysed by alanine transaminase: 105688396.
  Links 2-Oxoglutarate + L-Phenylalanine and L-Glutamate + Phenylpyruvate. L-Phenylalanine + 2-Oxoglutarate <=> Phenylpyruvate + L-Glutamate (R00694, EC 2.6.1.1). Catalysed by aspartate aminotransferase, cytoplasmic: Got1 (105693715); aspartate aminotransferase, mitochondrial: 105691062, Got2 (105692805).
  Links 2-Oxoglutarate + L-Tyrosine and L-Glutamate + 3-(4-Hydroxyphenyl)pyruvate. L-Tyrosine + 2-Oxoglutarate <=> 3-(4-Hydroxyphenyl)pyruvate + L-Glutamate (R00734, EC 2.6.1.1). Catalysed by aspartate aminotransferase, cytoplasmic: Got1; aspartate aminotransferase, mitochondrial: 105691062, Got2.
  2-Oxoglutarate => Succinyl-CoA. 2-Oxoglutarate + CoA + NAD+ <=> Succinyl-CoA + CO2 + NADH + H+ (R08549, EC 1.2.1.105). Catalysed by 2-oxoglutarate dehydrogenase E1 component: Nc73EF (105688608), 125501839; dihydrolipoyl dehydrogenase: 105691624; 2-oxoglutarate dehydrogenase E2 component (dihydrolipoamide succinyltransferase): 105693952.
  2-Oxoadipate => Glutaryl-CoA. 2-Oxoadipate + CoA + NAD+ <=> Glutaryl-CoA + CO2 + NADH + H+ (R01933, EC 1.2.1.-). Catalysed by dihydrolipoyl dehydrogenase: 105691624; 2-oxoglutarate dehydrogenase E2 component (dihydrolipoamide succinyltransferase): 105693952; 2-oxoadipate dehydrogenase E1 component: 105691195.
  2-Oxoadipate <=> L-2-Aminoadipate. L-2-Aminoadipate + 2-Oxoglutarate <=> 2-Oxoadipate + L-Glutamate (R01939, EC 2.6.1.39). Catalysed by kynurenine/2-aminoadipate aminotransferase: 105689545, 105692896.
  Pyruvate => Acetyl-CoA. Pyruvate + CoA + NAD+ <=> Acetyl-CoA + CO2 + NADH + H+ (R00209, EC 1.2.1.104). Catalysed by pyruvate dehydrogenase E1 component subunit alpha: 105687699; pyruvate dehydrogenase E1 component subunit beta: Pdhb (105688237); dihydrolipoyl dehydrogenase: 105691624; pyruvate dehydrogenase E2 component (dihydrolipoyllysine-residue acetyltransferase): muc (105687591), 105692911.
  3-Methyl-2-oxobutanoic acid => 2-Methylpropanoyl-CoA. 3-Methyl-2-oxobutanoic acid + CoA + NAD+ <=> 2-Methylpropanoyl-CoA + CO2 + NADH + H+ (R01210, EC 1.2.1.25). Catalysed by 2-oxoisovalerate dehydrogenase E1 component subunit alpha: BckdhA (105683717); 2-oxoisovalerate dehydrogenase E1 component subunit beta: BckdhB (105690842); dihydrolipoyl dehydrogenase: 105691624; 2-oxoisovalerate dehydrogenase E2 component (dihydrolipoyl transacylase): Dbct (105687243).
  2-Oxobutanoate <=> (S)-2-Aminobutanoate. (S)-2-Aminobutanoate + 2-Oxoglutarate <=> 2-Oxobutanoate + L-Glutamate (R10991, EC 2.6.1.42). Catalysed by branched-chain amino acid aminotransferase: Bcat.
  2-Oxobutanoate <=> (S)-2-Aminobutanoate. L-Alanine + 2-Oxobutanoate <=> Pyruvate + (S)-2-Aminobutanoate (R10992, EC 2.6.1.44). Catalysed by alanine-glyoxylate transaminase / (R)-3-amino-2-methylpropionate-pyruvate transaminase: 105689693.
  (S)-3-Methyl-2-oxopentanoic acid => (S)-2-Methylbutanoyl-CoA. (S)-3-Methyl-2-oxopentanoic acid + CoA + NAD+ <=> (S)-2-Methylbutanoyl-CoA + CO2 + NADH + H+ (R03171, EC 1.2.1.25). Catalysed by 2-oxoisovalerate dehydrogenase E1 component subunit alpha: BckdhA; 2-oxoisovalerate dehydrogenase E1 component subunit beta: BckdhB; dihydrolipoyl dehydrogenase: 105691624; 2-oxoisovalerate dehydrogenase E2 component (dihydrolipoyl transacylase): Dbct.
  Oxaloacetate <=> L-Aspartate. L-Aspartate + 2-Oxoglutarate <=> Oxaloacetate + L-Glutamate (R00355, EC 2.6.1.1). Catalysed by aspartate aminotransferase, cytoplasmic: Got1; aspartate aminotransferase, mitochondrial: 105691062, Got2.
  4-Methyl-2-oxopentanoate <=> L-Leucine. L-Leucine + 2-Oxoglutarate <=> 4-Methyl-2-oxopentanoate + L-Glutamate (R01090, EC 2.6.1.42). Catalysed by branched-chain amino acid aminotransferase: Bcat.
  4-Methyl-2-oxopentanoate => 3-Methylbutanoyl-CoA. 4-Methyl-2-oxopentanoate + CoA + NAD+ <=> 3-Methylbutanoyl-CoA + CO2 + NADH + H+ (R01651, EC 1.2.1.25). Catalysed by 2-oxoisovalerate dehydrogenase E1 component subunit alpha: BckdhA; 2-oxoisovalerate dehydrogenase E1 component subunit beta: BckdhB; dihydrolipoyl dehydrogenase: 105691624; 2-oxoisovalerate dehydrogenase E2 component (dihydrolipoyl transacylase): Dbct.
  L-Alanine <=> Pyruvate. L-Alanine + Glyoxylate <=> Pyruvate + Glycine (R00369, EC 2.6.1.44). Catalysed by alanine-glyoxylate transaminase / (R)-3-amino-2-methylpropionate-pyruvate transaminase: 105689693; alanine-glyoxylate transaminase / serine-glyoxylate transaminase / serine-pyruvate transaminase: Agxt (105683442).
  Links 2-Oxo-5-methylthiopentanoic acid and Homomethionine. 2-Oxo-5-methylthiopentanoic acid + L-Amino acid <=> Homomethionine + 2-Oxo acid (R08622, EC 2.6.1.-). Catalysed by branched-chain amino acid aminotransferase: Bcat.
  Links 2-Oxo-6-methylthiohexanoic acid and Dihomomethionine. 2-Oxo-6-methylthiohexanoic acid + L-Amino acid <=> Dihomomethionine + 2-Oxo acid (R08626, EC 2.6.1.-). Catalysed by branched-chain amino acid aminotransferase: Bcat.

The pathway described above: 2-Oxocarboxylic acid metabolism - Athalia rosae (coleseed sawfly)
KEGG pathway aroa01210
Class: Pathway map

Modules complete in this genome:
  Lysine degradation, lysine => saccharopine => acetoacetyl-CoA (M00032)
  Citrate cycle, first carbon oxidation, oxaloacetate => 2-oxoglutarate (M00010)
  Citrate cycle, second carbon oxidation, 2-oxoglutarate => oxaloacetate (M00011)
  Pyruvate oxidation, pyruvate => acetyl-CoA (M00307)
